A KEGG organism pathway
Organism: Paenarthrobacter sp. R1 (Prokaryotes > Bacteria > Actinomycetota > Paenarthrobacter)
Derived from the reference map by orthology, which does not show that the pathway is active here.
Only part of this genome's gene assignments is listed here.

Reaction sequence 1:
1. Acetyl-CoA + Oxaloacetate <=> Citrate. Citrate + CoA <=> Acetyl-CoA + H2O + Oxaloacetate (R00351, EC 2.3.3.1, 2.3.3.5). Catalysed by citrate synthase: QN084_03855; 2-methylcitrate synthase: QN084_19490.
2. Citrate <=> Isocitrate. Citrate <=> cis-Aconitate + H2O (R01325, EC 4.2.1.3). Catalysed by aconitate hydratase A / 2-methylisocitrate dehydratase: acnA (QN084_20065). Then: Isocitrate <=> cis-Aconitate + H2O (R01900, EC 4.2.1.3). Catalysed by aconitate hydratase A / 2-methylisocitrate dehydratase: acnA. Alternatively: Citrate <=> Isocitrate (R01324, EC 4.2.1.3). Catalysed by aconitate hydratase A / 2-methylisocitrate dehydratase: acnA.
3. Isocitrate => 2-Oxoglutarate. Isocitrate + NADP+ <=> Oxalosuccinate + NADPH + H+ (R01899, EC 1.1.1.42). Catalysed by isocitrate dehydrogenase: QN084_17455. Then: Oxalosuccinate <=> 2-Oxoglutarate + CO2 (R00268, EC 1.1.1.42). Catalysed by isocitrate dehydrogenase: QN084_17455. Alternatively: Isocitrate + NADP+ <=> 2-Oxoglutarate + CO2 + NADPH + H+ (R00267, EC 1.1.1.42). Catalysed by isocitrate dehydrogenase: QN084_17455.
4. 2-Oxoglutarate + Enzyme N6-(lipoyl)lysine => [Dihydrolipoyllysine-residue succinyltransferase] S-succinyldihydrolipoyllysine. 2-Oxoglutarate + Thiamin diphosphate <=> 3-Carboxy-1-hydroxypropyl-ThPP + CO2 (R00621, EC 1.2.4.2). Catalysed by multifunctional 2-oxoglutarate metabolism enzyme: QN084_03040. Then: 3-Carboxy-1-hydroxypropyl-ThPP + Enzyme N6-(lipoyl)lysine <=> [Dihydrolipoyllysine-residue succinyltransferase] S-succinyldihydrolipoyllysine + Thiamin diphosphate (R03316, EC 1.2.4.2). Catalysed by multifunctional 2-oxoglutarate metabolism enzyme: QN084_03040. Alternatively: 2-Oxoglutarate + Enzyme N6-(lipoyl)lysine <=> [Dihydrolipoyllysine-residue succinyltransferase] S-succinyldihydrolipoyllysine + CO2 (R01700, EC 1.2.4.2). Catalysed by multifunctional 2-oxoglutarate metabolism enzyme: QN084_03040.
5. [Dihydrolipoyllysine-residue succinyltransferase] S-succinyldihydrolipoyllysine <=> Succinyl-CoA + Enzyme N6-(dihydrolipoyl)lysine. Succinyl-CoA + Enzyme N6-(dihydrolipoyl)lysine <=> CoA + [Dihydrolipoyllysine-residue succinyltransferase] S-succinyldihydrolipoyllysine (R02570, EC 2.3.1.61). Catalysed by multifunctional 2-oxoglutarate metabolism enzyme: QN084_03040.
6. Enzyme N6-(dihydrolipoyl)lysine <=> Enzyme N6-(lipoyl)lysine. Enzyme N6-(dihydrolipoyl)lysine + NAD+ <=> Enzyme N6-(lipoyl)lysine + NADH + H+ (R07618, EC 1.8.1.4). Catalysed by dihydrolipoyl dehydrogenase: lpdA (QN084_19905), lpdA (QN084_23200).
7. Succinyl-CoA <=> Succinate. ATP + Succinate + CoA <=> ADP + Orthophosphate + Succinyl-CoA (R00405, EC 6.2.1.5). Catalysed by succinyl-CoA synthetase alpha subunit: sucD (QN084_16780); succinyl-CoA synthetase beta subunit: sucC (QN084_16775).
8. Succinate <=> Fumarate. Quinone + Succinate <=> Hydroquinone + Fumarate (R02164, EC 1.3.5.1). Catalysed by succinate dehydrogenase flavoprotein subunit: sdhA (QN084_17635), QN084_20830; succinate dehydrogenase iron-sulfur subunit: QN084_17630; succinate dehydrogenase cytochrome b subunit: sdhC (QN084_17645).
9. Fumarate <=> (S)-Malate. (S)-Malate <=> Fumarate + H2O (R01082, EC 4.2.1.2). Catalysed by fumarate hydratase, class II: QN084_17890.
10. (S)-Malate => Oxaloacetate. (S)-Malate + Quinone <=> Oxaloacetate + Hydroquinone (R00361, EC 1.1.5.4). Catalysed by malate dehydrogenase (quinone): QN084_02515.

Reaction sequence 2:
1. Pyruvate + Thiamin diphosphate => 2-(alpha-Hydroxyethyl)thiamine diphosphate. Pyruvate + Thiamin diphosphate <=> 2-(alpha-Hydroxyethyl)thiamine diphosphate + CO2 (R00014, EC 1.2.4.1). Catalysed by pyruvate dehydrogenase E1 component: aceE (QN084_00880), aceE (QN084_06835), QN084_20505, QN084_21275.
2. 2-(alpha-Hydroxyethyl)thiamine diphosphate + Enzyme N6-(lipoyl)lysine <=> [Dihydrolipoyllysine-residue acetyltransferase] S-acetyldihydrolipoyllysine + Thiamin diphosphate (R03270, EC 1.2.4.1). Catalysed by pyruvate dehydrogenase E1 component: aceE, QN084_20505, QN084_21275.
3. [Dihydrolipoyllysine-residue acetyltransferase] S-acetyldihydrolipoyllysine <=> Acetyl-CoA + Enzyme N6-(dihydrolipoyl)lysine. Acetyl-CoA + Enzyme N6-(dihydrolipoyl)lysine <=> CoA + [Dihydrolipoyllysine-residue acetyltransferase] S-acetyldihydrolipoyllysine (R02569, EC 2.3.1.12). Catalysed by pyruvate dehydrogenase E2 component (dihydrolipoyllysine-residue acetyltransferase): sucB (QN084_19900), QN084_23770.
Alternative to steps 1-3: Pyruvate => Acetyl-CoA. Pyruvate + CoA + NAD+ <=> Acetyl-CoA + CO2 + NADH + H+ (R00209, EC 1.2.1.104). Catalysed by pyruvate dehydrogenase E1 component: aceE, QN084_20505, QN084_21275; dihydrolipoyl dehydrogenase: lpdA; pyruvate dehydrogenase E2 component (dihydrolipoyllysine-residue acetyltransferase): sucB, QN084_23770.
4. Enzyme N6-(dihydrolipoyl)lysine <=> Enzyme N6-(lipoyl)lysine. Reaction R07618 (lpdA), as in step 6 of reaction sequence 1.

Further reactions:
Oxaloacetate => Phosphoenolpyruvate. GTP + Oxaloacetate <=> GDP + Phosphoenolpyruvate + CO2 (R00431, EC 4.1.1.32). Catalysed by phosphoenolpyruvate carboxykinase (GTP): QN084_15260.
Oxaloacetate => Phosphoenolpyruvate. ITP + Oxaloacetate <=> IDP + Phosphoenolpyruvate + CO2 (R00726, EC 4.1.1.32). Catalysed by phosphoenolpyruvate carboxykinase (GTP): QN084_15260.
Pyruvate => Oxaloacetate. ATP + Pyruvate + HCO3- <=> ADP + Orthophosphate + Oxaloacetate (R00344, EC 6.4.1.1). Catalysed by pyruvate carboxylase: QN084_19610.

The pathway described above: Citrate cycle (TCA cycle) - Paenarthrobacter sp. R1
KEGG pathway phrz00020
Class: Metabolism > Carbohydrate metabolism

Modules complete in this genome:
Citrate cycle, first carbon oxidation, oxaloacetate => 2-oxoglutarate (M00010)
Citrate cycle, second carbon oxidation, 2-oxoglutarate => oxaloacetate (M00011)
Gluconeogenesis, oxaloacetate => fructose-6P (M00003)
Citrate cycle (TCA cycle, Krebs cycle) (M00009)
Pyruvate oxidation, pyruvate => acetyl-CoA (M00307)
Methylcitrate cycle (M00982)
